One subsystem of 0349f526-7816-4a7d-9967-1f75dd9ff00a (blhansen/GEM_method_review), a genome-scale metabolic model of an organism or community that the file does not name: 9 reactions and 12 genes.
The model file names no subsystems; reactions are grouped by the subsystem or pathway that their identifiers have in BiGG, VMH, KEGG or MetaCyc, so a group may be only a fragment of its pathway.

1. N-Acetylneuraminate 9-phosphate pyruvate-lyase (pyruvate-phosphorylating), EC 2.5.1.57
   N-acetyl-D-mannosamine 6-phosphate(2-) + H2O + phosphoenolpyruvate → N-acetylneuraminic acid 9-phosphate + phosphate  (cytoplasm)
   Genes: HGNC:19237

2. N-Acetylneuraminate 9-phosphate phosphohydrolase, EC 3.1.3.29
   N-acetylneuraminic acid 9-phosphate + H2O → N-acetylneuraminate + phosphate  (cytoplasm)
   Genes: HGNC:124 or HGNC:16140 or HGNC:29609

3. CMP sialic acid synthase
   N-acetylneuraminate + CTP(4-) → CMP-N-acetyl-beta-neuraminate(2-) + diphosphate(3-)  (cytoplasm)
   Genes: HGNC:18290

4. CMP sialic acid synthase, nuclear, EC 2.7.7.43
   N-acetylneuraminate + CTP(4-) → CMP-N-acetyl-beta-neuraminate(2-) + diphosphate(3-)  (nucleus)
   Genes: HGNC:18290

5. hexokinase (D-glucosamine:ATP), EC 2.7.1.1, 2.7.1.8
   ATP(4-) + D-glucosamine → ADP(3-) + D-glucosamine 6-phosphate + H+  (cytoplasm)
   Genes: HGNC:23302 or HGNC:4195 or HGNC:4922 or HGNC:4923 or HGNC:4925

6. N-acetylglucosamine-6-phosphate synthase
   acetyl-CoA(4-) + D-glucosamine 6-phosphate → N-acetyl-D-glucosamine 6-phosphate(2-) + coenzyme A(4-) + H+  (cytoplasm)
   Genes: HGNC:19980

7. Glycolysis / Glyconeogenesis EC:2.7.1.1
   D-glucosamine + ITP(3-) → D-glucosamine 6-phosphate + H+ + IDP(3-)  (cytoplasm)
   Genes: HGNC:4922 or HGNC:4923 or HGNC:4925

8. Glycolysis / Glyconeogenesis EC:2.7.1.1
   dATP(4-) + D-glucosamine → dADP(3-) + D-glucosamine 6-phosphate + H+  (cytoplasm)
   Genes: HGNC:4922 or HGNC:4923 or HGNC:4925

9. GDP-L-fucose:NADP+ 4-oxidoreductase (3,5-epimerizing) Fructose and mannose metabolism EC:1.1.1.271
   GDP-4-dehydro-6-deoxy-alpha-D-mannose(2-) + H+ + NADH(2-) → GDP-L-fucose(2-) + NAD(1-)  (cytoplasm)
   Genes: HGNC:12390

Subsystem: Aminosugar metabolism